Glycine, serine and threonine metabolism in Arabidopsis thaliana
Subsystem of Model Exported from COBRA Toolbox (emilpaulitz/PCM), a genome-scale metabolic model of Arabidopsis thaliana. It holds 20 reactions and 34 genes.

reaction | equation | compartment | EC | gene rule | PMID
R00480: ATP:L-aspartate 4-phosphotransferase | Adenosine 5-triphosphate + Aspartate => Adenosine 5-diphosphate + Aspartyl-4-phosphate | chloroplast | 2.7.2.4 | LOC115700829 or LOC115713163 or LOC115715268 or lcl_NC_044373.1_prot_XP_030499971.1_860 or lcl_NC_044373.1_prot_XP_030499973.1_861 or lcl_NC_044379.1_prot_XP_030484354.1_2556 or lcl_NC_044379.1_prot_XP_030484355.1_2555 | -
R02291: L-Aspartate-4-semialdehyde:NADP+ oxidoreductase (phosphorylating) | NADP+ + Orthophosphate + Aspartate 4-semialdehyde <=> NADPH + H+, proton + Aspartyl-4-phosphate | chloroplast | 1.2.1.11 | LOC115721821 | -
R01513: 3-Phospho-D-glycerate:NAD+ 2-oxidoreductase | NAD+ + 3-Phosphoglycerate <=> NADH + H+, proton + 3-Phosphohydroxypyruvate | chloroplast | 1.1.1.95 | LOC115702972 or LOC115711146 or LOC115712615 or lcl_NC_044370.1_prot_XP_030486307.1_522 | -
R01773: L-Homoserine:NAD+ oxidoreductase | NAD+ + Homoserine <=> NADH + H+, proton + Aspartate 4-semialdehyde | chloroplast | 1.1.1.3 | - | -
R02565: p-cumic alcohol:NAD+ oxidoreductase | H2O, water + NAD+ + Betaine aldehyde <=> NADH + 2 H+, proton + Betaine | chloroplast | 1.2.1.8 | ALDH10A8 [At1g74920] | -
R07409: choline,reduced-ferredoxin:oxygen oxidoreductase | O2, oxygen + 2 H+, proton + 2 Reduced ferredoxin + Choline => 2 H2O, water + 2 Oxidized ferredoxin + Betaine aldehyde | chloroplast | 1.14.15.7 | AT4G29890 [At4g29890] | -
R00582: O-phospho-L-serine phosphohydrolase | H2O, water + O-Phosphoserine => Orthophosphate + Serine | chloroplast | 3.1.3.3 | LOC115697846 | -
R00220: L-serine ammonia-lyase | Serine => Ammonia + Pyruvate | chloroplast | 4.3.1.19, 4.3.1.17 | lcl_NC_044372.1_prot_XP_030493008.1_1786 | -
R00585: L-serine:pyruvate aminotransferase | Pyruvate + Serine + H+, proton <=> L-Alanine + Hydroxypyruvate | chloroplast | 2.6.1.51 | Potri.001G253300 or Potri.009G047700 | -
R01388: D-glycerate:NAD+ 2-oxidoreductase | NADH + Hydroxypyruvate => NAD+ + Glycerate | chloroplast | 1.1.1.26, 1.1.1.29, 1.1.1.81 | - | -
R01392: D-glycerate:NADP+ 2-oxidoreductase | NADPH + Hydroxypyruvate => NADP+ + Glycerate | chloroplast | 1.1.1.79, 1.1.1.81 | GLYR2 [At1g17650] | -
R02722: L-serine hydro-lyase [adding 1-C-(indol-3-yl)glycerol 3-phosphate; L-tryptophan and glyceraldehyde-3-phosphate-forming] | Serine + Indoleglycerol phosphate => H2O, water + L-Tryptophan + 2 H+, proton + Glyceraldehyde 3-phosphate | chloroplast | 4.2.1.20 | (TSA1 [At3g54640] and lcl_NC_044371.1_prot_XP_030492002.1_5069) or (TSA1 [At3g54640] and lcl_NC_044371.1_prot_XP_030492002.1_5069) | -
R01466: O-phospho-L-homoserine phosphate-lyase (adding water;L-threonine-forming) | H2O, water + O-Phosphohomoserine => Orthophosphate + L-Threonine | chloroplast | 4.2.3.1 | LOC115705050 or LOC115706054 or lcl_NC_044371.1_prot_XP_030488150.1_1352 or lcl_NC_044371.1_prot_XP_030489428.1_1784 | -
R00996: L-threonine ammonia-lyase (2-oxobutanoate-forming) | L-Threonine => Ammonia + 2-Oxobutanoate | chloroplast | 4.3.1.19 | lcl_NC_044372.1_prot_XP_030493008.1_1786 | -
R00751: L-threonine acetaldehyde-lyase (glycine-forming) | L-Threonine <=> Glycine + Acetaldehyde | chloroplast | 4.1.2.48, 4.1.2.5 | Potri.013G046400 or Potri.019G018500 | -
R02566: p-cumic alcohol:NADP+ oxidoreductase | H2O, water + NADP+ + Betaine aldehyde => NADPH + 2 H+, proton + Betaine | chloroplast | 1.2.1.8 | ALDH10A8 [At1g74920] | -
R01290: L-serine hydro-lyase (adding homocysteine; L-cystathionine-forming) | Serine + Homocysteine <=> H2O, water + Cystathionine | chloroplast | 4.2.1.22 | GRMZM2G569855_T02.CDS or GRMZM2G155323_T02.CDS or GRMZM2G082185_T01.CDS or GRMZM2G569855_T01.CDS or GRMZM2G155323_T01.CDS | -
R04173: 3-Phosphoserine:2-oxoglutarate aminotransferase | alpha-Ketoglutarate, 2-Oxoglutarate + O-Phosphoserine <=> Glutamate + 3-Phosphohydroxypyruvate | chloroplast | 2.6.1.52 | LOC115702620 | -
HSerK_h: H-Ser kinase | Adenosine 5-triphosphate + Homoserine => Adenosine 5-diphosphate + H+, proton + O-Phosphohomoserine | chloroplast | 2.7.1.39 | LOC115702859 | -
R08557: choline dehydrogenase | NAD+ + Choline => NADH + H+, proton + Betaine aldehyde | chloroplast | 1.1.1.1 | - | -

Genes: lcl_NC_044372.1_prot_XP_030493008.1_1786, LOC115700829, LOC115713163, LOC115715268, lcl_NC_044373.1_prot_XP_030499971.1_860, lcl_NC_044373.1_prot_XP_030499973.1_861, lcl_NC_044379.1_prot_XP_030484354.1_2556, lcl_NC_044379.1_prot_XP_030484355.1_2555, LOC115697846, LOC115705050, LOC115706054, lcl_NC_044371.1_prot_XP_030488150.1_1352, lcl_NC_044371.1_prot_XP_030489428.1_1784, LOC115702972, LOC115711146, LOC115712615, lcl_NC_044370.1_prot_XP_030486307.1_522, LOC115721821, TSA1, lcl_NC_044371.1_prot_XP_030492002.1_5069, LOC115702620, LOC115702859, ALDH10A8, GLYR2, AT4G29890, GRMZM2G569855_T02.CDS, GRMZM2G155323_T02.CDS, GRMZM2G082185_T01.CDS, GRMZM2G569855_T01.CDS, GRMZM2G155323_T01.CDS, Potri.001G253300, Potri.009G047700, Potri.013G046400, Potri.019G018500